A KEGG organism pathway
Organism: Francisella tularensis subsp. tularensis SCHU S4 (Prokaryotes > Bacteria > other Gammaproteobacteria > Francisella)
The steps and any description are KEGG's general ones. This genome's genes are matched to them by orthology.

[Reactions]
- 1-Acyl-sn-glycerol 3-phosphate => Phosphatidate. Phosphatidate + CoA <=> 1-Acyl-sn-glycerol 3-phosphate + Acyl-CoA (R02241, EC 2.3.1.51). Catalysed by 1-acyl-sn-glycerol-3-phosphate acyltransferase: FTT_1762c, FTT_1763c.
- Glycerol => sn-Glycerol 3-phosphate. ATP + Glycerol <=> ADP + sn-Glycerol 3-phosphate (R00847, EC 2.7.1.30). Catalysed by glycerol kinase: glpK (FTT_0130).
- Acyl phosphate + sn-Glycerol 3-phosphate => 1-Acyl-sn-glycerol 3-phosphate. Acyl phosphate + sn-Glycerol 3-phosphate <=> 1-Acyl-sn-glycerol 3-phosphate + Orthophosphate (R12241, EC 2.3.1.275). Catalysed by acyl phosphate:glycerol-3-phosphate acyltransferase: ygiH (FTT_1123).
- Acyl-[acyl-carrier protein] => Acyl phosphate. Acyl-[acyl-carrier protein] + Orthophosphate <=> Acyl phosphate + Acyl-carrier protein (R12240, EC 2.3.1.274). Catalysed by phosphate acyltransferase: plsX (FTT_1372).

The pathway described above: Glycerolipid metabolism - Francisella tularensis subsp. tularensis SCHU S4
KEGG pathway ftu00561
Class: Metabolism > Lipid metabolism
